Transport, extracellular in Methanobrevibacter ruminantium M1
Subsystem of KBase model GCF_000024185.1, a genome-scale metabolic model of Methanobrevibacter ruminantium M1. It holds 3 reactions and 1 gene.
The model file names no subsystems; reactions are grouped by the subsystem or pathway that their identifiers have in BiGG, VMH, KEGG or MetaCyc, so a group may be only a fragment of its pathway.

reaction | equation | compartment | EC | gene rule | PMID
Na+/Proline-L symporter | L-Proline [extracellular space] + Na+ [extracellular space] <=> L-Proline [cytosol] + Na+ [cytosol] | several | - | MRU_RS08920 | -
phosphate transport in/out via three Na+ symporter | Phosphate [extracellular space] + 3 Na+ [extracellular space] => Phosphate [cytosol] + 3 Na+ [cytosol] | several | 2.A.58.-.- | - | -
calcium transport in/out via proton antiporter | Ca2+ [extracellular space] + H+ [cytosol] => Ca2+ [cytosol] + H+ [extracellular space] | several | 2.A.19.-.- | - | -